blankName (saracardoso/Metabolic_Models): Oxidative phosphorylation
Organism: Homo sapiens
10 reactions and 100 genes.

1. MAR03975, EC 3.6.1.1
   H2O + PPi -> H+ + 2 Pi  (endoplasmic reticulum)
   Genes: LHPP or PPA2 or PRUNE1 or PPA1
   Evidence: PMID 10542310, 16300924

2. MAR03977, EC 3.6.1.1
   H2O + PPi -> H+ + 2 Pi  (cytosol)
   Genes: LHPP or PPA2 or PRUNE1 or PPA1
   Evidence: PMID 10542310, 16300924

3. MAR03979, EC 3.6.1.1
   H2O + PPi -> H+ + 2 Pi  (peroxisome)
   Genes: LHPP or PPA2 or PRUNE1 or PPA1
   Evidence: PMID 10542310, 16300924

4. MAR06911, EC 1.5.5.1
   FADH2 + ubiquinone <-> FAD + ubiquinol  (mitochondria)
   Genes: ETFB or ETFA or SDHC or ETFDH

5. MAR06912, EC 3.6.1.1
   H2O + PPi -> H+ + 2 Pi  (mitochondria)
   Genes: LHPP or PPA2 or PRUNE1 or PPA1
   Evidence: PMID 10542310, 16300924

6. MAR06916, EC 3.6.1.3, 3.6.1.5, 3.6.3.1, 3.6.3.10, 3.6.3.14, 3.6.3.8, 3.6.3.9, 3.6.4.3, 3.6.4.4, 3.6.4.6, 3.6.4.12, 3.6.4.13
   ADP [mitochondria] + Pi [mitochondria] + 3 H+ [inner mitochondria] -> ATP [mitochondria] + 2 H+ [mitochondria] + H2O [mitochondria]
   Genes: ATP5F1D and ATP5F1B and ATP5PB and ATP5F1E and ATP5MC2 and ATP5F1A and ATP5MC3 and ATP5PF and ATP5MJ and ATP5MC1 and ATP5F1C and ATP5MG and ATP5PD and ATP5ME and ATP5MK and MT-ATP6 and MT-ATP8 and ATP5MF and ATP5PO
   Evidence: PMID 2687158

7. MAR06921, EC 1.6.5.3
   5 H+ [mitochondria] + NADH [mitochondria] + ubiquinone [mitochondria] -> NAD+ [mitochondria] + ubiquinol [mitochondria] + 4 H+ [inner mitochondria]
   Genes: NDUFAB1 and NDUFS1 and NDUFB4 and NDUFB2 and NDUFB7 and NDUFC1 and NDUFS8 and NDUFS7 and NDUFB3 and NDUFA8 and NDUFA1 and NDUFA5 and NDUFA10 and NDUFA2 and NDUFB5 and NDUFA9 and NDUFB10 and NDUFS6 and NDUFB11 and NDUFB9 and NDUFC2 and NDUFS2 and NDUFV3 and NDUFS4 and NDUFB6 and NDUFB8 and NDUFV1 and NDUFS5 and NDUFA3 and NDUFA11 and NDUFV2 and NDUFB1 and NDUFA12 and NDUFA6 and NDUFA13 and COXFA4 and MT-ND6 and MT-ND2 and MT-ND5 and MT-ND3 and MT-ND4 and MT-ND1 and MT-ND4L and NDUFS3
   Evidence: PMID 8443209

8. MAR06914, EC 1.9.3.1
   4 ferrocytochrome C [mitochondria] + 8 H+ [mitochondria] + O2 [mitochondria] -> 4 ferricytochrome C [mitochondria] + 2 H2O [mitochondria] + 4 H+ [inner mitochondria]
   Genes: COX6A1 and COX7A2 and COX6B1 and COX7C and COX4I2 and COX4I1 and COX7B and COX5B and COX6A2 and COX6B2 and COX7A1 and COX6C and COX7B2 and COX8A and COX5A and COX8C and MT-CO2 and MT-CO1 and MT-CO3
   Evidence: PMID 3030416

9. MAR06918, EC 1.10.2.2
   2 ferricytochrome C [mitochondria] + 2 H+ [mitochondria] + ubiquinol [mitochondria] -> 2 ferrocytochrome C [mitochondria] + ubiquinone [mitochondria] + 4 H+ [inner mitochondria]
   Genes: UQCRC1 and UQCR11 and UQCRC2 and UQCRB and UQCRQ and UQCRFS1 and UQCRH and CYC1 and UQCR10 and MT-CYB
   Evidence: PMID 459885

10. CYOOm3i
   4 ferrocytochrome C [mitochondria] + 7.92 H+ [mitochondria] + O2 [mitochondria] -> 4 ferricytochrome C [mitochondria] + 1.96 H2O [mitochondria] + 0.02 O2- [mitochondria] + 4 H+ [inner mitochondria]
   Genes: COX6A1 and COX7A2 and COX6B1 and COX7C and COX4I2 and COX4I1 and COX7B and COX5B and COX6A2 and COX6B2 and COX7A1 and COX6C and COX7B2 and COX8A and COX5A and COX8C and MT-CO2 and MT-CO1 and MT-CO3

Genes: LHPP, PPA2, PRUNE1, PPA1, ETFB, ETFA, SDHC, ETFDH, COX6A1, COX7A2, COX6B1, COX7C, COX4I2, COX4I1, COX7B, COX5B, COX6A2, COX6B2, COX7A1, COX6C, COX7B2, COX8A, COX5A, COX8C, MT-CO2, MT-CO1, MT-CO3, ATP5F1D, ATP5F1B, ATP5PB, ATP5F1E, ATP5MC2, ATP5F1A, ATP5MC3, ATP5PF, ATP5MJ, ATP5MC1, ATP5F1C, ATP5MG, ATP5PD, ATP5ME, ATP5MK, MT-ATP6, MT-ATP8, ATP5MF, ATP5PO, UQCRC1, UQCR11, UQCRC2, UQCRB, UQCRQ, UQCRFS1, UQCRH, CYC1, UQCR10, MT-CYB, NDUFAB1, NDUFS1, NDUFB4, NDUFB2, NDUFB7, NDUFC1, NDUFS8, NDUFS7, NDUFB3, NDUFA8, NDUFA1, NDUFA5, NDUFA10, NDUFA2, NDUFB5, NDUFA9, NDUFB10, NDUFS6, NDUFB11, NDUFB9, NDUFC2, NDUFS2, NDUFV3, NDUFS4, NDUFB6, NDUFB8, NDUFV1, NDUFS5, NDUFA3, NDUFA11, NDUFV2, NDUFB1, NDUFA12, NDUFA6, NDUFA13, COXFA4, MT-ND6, MT-ND2, MT-ND5, MT-ND3, MT-ND4, MT-ND1, MT-ND4L, NDUFS3